# Biosynthesis of cofactors - Agrobacterium sp. 33MFTa1.1 (part 2 of 2)
KEGG pathway agt01240
Organism: Agrobacterium sp. 33MFTa1.1 (Prokaryotes > Bacteria > Alphaproteobacteria > Agrobacterium)
Derived from the reference map by orthology, which does not show that the pathway is active here.

[Pimeloyl-ACP biosynthesis, BioC-BioH pathway, malonyl-ACP => pimeloyl-ACP (module M00572, partly present)]
6) Glutaryl-[acp] methyl ester => 3-Ketopimeloyl-[acp] methyl ester. Glutaryl-[acp] methyl ester + Malonyl-[acyl-carrier protein] <=> 3-Ketopimeloyl-[acp] methyl ester + CO2 + Acyl-carrier protein (R10119, EC 2.3.1.179, 2.3.1.41). Catalysed by 3-oxoacyl-[acyl-carrier-protein] synthase I: EYD00_12995; 3-oxoacyl-[acyl-carrier-protein] synthase II: fabF, EYD00_06040, EYD00_06045.
7) 3-Ketopimeloyl-[acp] methyl ester => 3-Hydroxypimeloyl-[acp] methyl ester. 3-Ketopimeloyl-[acp] methyl ester + NADPH + H+ <=> 3-Hydroxypimeloyl-[acp] methyl ester + NADP+ (R10120, EC 1.1.1.100). Catalysed by 3-oxoacyl-[acyl-carrier protein] reductase: EYD00_03275, fabG, EYD00_10740, EYD00_10780, EYD00_15610, EYD00_18295, EYD00_24865, EYD00_24885.
8) 3-Hydroxypimeloyl-[acp] methyl ester => Enoylpimeloyl-[acp] methyl ester. 3-Hydroxypimeloyl-[acp] methyl ester <=> Enoylpimeloyl-[acp] methyl ester + H2O (R10121, EC 4.2.1.59). Catalysed by 3-hydroxyacyl-[acyl-carrier-protein] dehydratase: fabZ, EYD00_06050.
9) Enoylpimeloyl-[acp] methyl ester => Pimeloyl-[acyl-carrier protein] methyl ester. Enoylpimeloyl-[acp] methyl ester + NADPH + H+ <=> Pimeloyl-[acyl-carrier protein] methyl ester + NADP+ (R10122, EC 1.3.1.10). Catalysed by enoyl-[acyl-carrier protein] reductase I: fabI.
10) Pimeloyl-[acyl-carrier protein] methyl ester => Pimeloyl-[acyl-carrier protein]. Reaction R09725. No gene is listed for this step.

[Tetrahydrofolate biosynthesis, mediated by ribA and trpF, GTP => THF (module M00840, partly present)]
1) GTP => 2,5-Diamino-6-(5-phospho-D-ribosylamino)pyrimidin-4(3H)-one. Reaction R00425 (ribB), as in step 1 of module M00125.
2) 2,5-Diamino-6-(5-phospho-D-ribosylamino)pyrimidin-4(3H)-one => Dihydroneopterin phosphate. Reaction R11072. No gene is listed for this step.
3) Dihydroneopterin phosphate => 7,8-Dihydroneopterin. Reaction R04621. No gene is listed for this step.
4) 7,8-Dihydroneopterin => 6-(Hydroxymethyl)-7,8-dihydropterin. 7,8-Dihydroneopterin <=> Glycolaldehyde + 6-(Hydroxymethyl)-7,8-dihydropterin (R03504, EC 4.1.2.25). Catalysed by 7,8-dihydroneopterin aldolase/epimerase/oxygenase: folB (EYD00_05000).
5) 6-(Hydroxymethyl)-7,8-dihydropterin => 6-Hydroxymethyl-7,8-dihydropterin diphosphate. ATP + 6-(Hydroxymethyl)-7,8-dihydropterin <=> AMP + 6-Hydroxymethyl-7,8-dihydropterin diphosphate (R03503, EC 2.7.6.3). Catalysed by 2-amino-4-hydroxy-6-hydroxymethyldihydropteridine diphosphokinase: folK (EYD00_05005).
6) From the product of step 4: 6-(Hydroxymethyl)-7,8-dihydropterin => Dihydropteroate. 6-(Hydroxymethyl)-7,8-dihydropterin + 4-Aminobenzoate <=> Dihydropteroate + H2O (R03066, EC 2.5.1.15). Catalysed by dihydropteroate synthase: folP (EYD00_04995).
7) From the product of step 5: 6-Hydroxymethyl-7,8-dihydropterin diphosphate => Dihydropteroate. 6-Hydroxymethyl-7,8-dihydropterin diphosphate + 4-Aminobenzoate <=> Diphosphate + Dihydropteroate (R03067, EC 2.5.1.15). Catalysed by dihydropteroate synthase: folP.
8) Dihydropteroate => Dihydrofolate. ATP + Dihydropteroate + L-Glutamate <=> ADP + Orthophosphate + Dihydrofolate (R02237, EC 6.3.2.12, 6.3.2.17). Catalysed by dihydrofolate synthase / folylpolyglutamate synthase: EYD00_12365.
9) Dihydrofolate <=> Tetrahydrofolate. Tetrahydrofolate + NAD+ <=> Dihydrofolate + NADH + H+ (R00936, EC 1.5.1.3). Catalysed by dihydrofolate reductase: EYD00_08380. Alternatively: Tetrahydrofolate + NADP+ <=> Dihydrofolate + NADPH + H+ (R00939, EC 1.5.1.3). Catalysed by dihydrofolate reductase: EYD00_08380.

[Ubiquinone biosynthesis, O2-independent, prokaryotes, chorismate (+ polyprenyl-PP) => ubiquinol (module M00989, partly present)]
1) Chorismate <=> 4-Hydroxybenzoate. Reaction R01302. No gene is listed for this step.
2) 4-Hydroxybenzoate + all-trans-Polyprenyl diphosphate => 4-Hydroxy-3-polyprenylbenzoate. all-trans-Polyprenyl diphosphate + 4-Hydroxybenzoate <=> 4-Hydroxy-3-polyprenylbenzoate + Diphosphate (R05000, EC 2.5.1.39). Catalysed by 4-hydroxybenzoate polyprenyltransferase: EYD00_01470.
3) 4-Hydroxy-3-polyprenylbenzoate => 2-Polyprenylphenol. 2-Polyprenylphenol + CO2 <=> 4-Hydroxy-3-polyprenylbenzoate (R04985, EC 4.1.1.98). Catalysed by 4-hydroxy-3-polyprenylbenzoate decarboxylase: EYD00_24645; flavin prenyltransferase: EYD00_24640.
4) 2-Polyprenylphenol => 2-Polyprenyl-6-hydroxyphenol. 2-Polyprenylphenol + Prephenate + Acceptor <=> 2-Polyprenyl-6-hydroxyphenol + Phenylpyruvate + CO2 + Reduced acceptor (R13439, EC 1.97.1.15). Catalysed by 2-(all-trans-polyprenyl)phenol 6-hydroxylase (prephenate) UbiU: EYD00_24660; 2-(all-trans-polyprenyl)phenol 6-hydroxylase (prephenate) UbiV: EYD00_24665.
5) 2-Polyprenyl-6-hydroxyphenol => 2-Polyprenyl-6-methoxyphenol. 2-Polyprenyl-6-hydroxyphenol + S-Adenosyl-L-methionine <=> 2-Polyprenyl-6-methoxyphenol + S-Adenosyl-L-homocysteine (R08769, EC 2.1.1.222). Catalysed by 2-polyprenyl-6-hydroxyphenyl methylase / 3-demethylubiquinone-9 3-methyltransferase: ubiG (EYD00_16325).
6) 2-Polyprenyl-6-methoxyphenol => 2-Methoxy-6-all-trans-polyprenyl-1,4-benzoquinol. 2-Polyprenyl-6-methoxyphenol + Prephenate + Acceptor <=> 2-Methoxy-6-all-trans-polyprenyl-1,4-benzoquinol + Phenylpyruvate + CO2 + Reduced acceptor (R13440, EC 1.97.1.15). Catalysed by 2-(all-trans-polyprenyl)phenol 6-hydroxylase (prephenate) UbiU: EYD00_24660; 2-(all-trans-polyprenyl)phenol 6-hydroxylase (prephenate) UbiV: EYD00_24665.
7) 2-Methoxy-6-all-trans-polyprenyl-1,4-benzoquinol => 5-Methoxy-2-methyl-3-(all-trans-polyprenyl)benzene-1,4-diol. S-Adenosyl-L-methionine + 2-Methoxy-6-all-trans-polyprenyl-1,4-benzoquinol <=> S-Adenosyl-L-homocysteine + 5-Methoxy-2-methyl-3-(all-trans-polyprenyl)benzene-1,4-diol (R09737, EC 2.1.1.201). Catalysed by demethylmenaquinone methyltransferase / 2-methoxy-6-polyprenyl-1,4-benzoquinol methylase: ubiE (EYD00_13815).
8) 5-Methoxy-2-methyl-3-(all-trans-polyprenyl)benzene-1,4-diol => 3-Demethylubiquinol. 5-Methoxy-2-methyl-3-(all-trans-polyprenyl)benzene-1,4-diol + Prephenate + Acceptor <=> 3-Demethylubiquinol + Phenylpyruvate + CO2 + Reduced acceptor (R13441, EC 1.97.1.15). Catalysed by 2-(all-trans-polyprenyl)phenol 6-hydroxylase (prephenate) UbiU: EYD00_24660; 2-(all-trans-polyprenyl)phenol 6-hydroxylase (prephenate) UbiV: EYD00_24665.
9) 3-Demethylubiquinol => Ubiquinol. S-Adenosyl-L-methionine + 3-Demethylubiquinol <=> S-Adenosyl-L-homocysteine + Ubiquinol (R12657, EC 2.1.1.64). Catalysed by 2-polyprenyl-6-hydroxyphenyl methylase / 3-demethylubiquinone-9 3-methyltransferase: ubiG.

[De novo pyrimidine biosynthesis, glutamine (+ PRPP) => UMP (module M00051, partly present)]
1) L-Glutamine => Carbamoyl phosphate. 2 ATP + L-Glutamine + HCO3- + H2O <=> 2 ADP + Orthophosphate + L-Glutamate + Carbamoyl phosphate (R00575, EC 6.3.5.5). Catalysed by carbamoyl-phosphate synthase large subunit: carB (EYD00_08965); carbamoyl-phosphate synthase small subunit: carA (EYD00_08930).
2) Carbamoyl phosphate => N-Carbamoyl-L-aspartate. Carbamoyl phosphate + L-Aspartate <=> Orthophosphate + N-Carbamoyl-L-aspartate (R01397, EC 2.1.3.2). Catalysed by aspartate carbamoyltransferase catalytic subunit: EYD00_04785.
3) N-Carbamoyl-L-aspartate => (S)-Dihydroorotate. (S)-Dihydroorotate + H2O <=> N-Carbamoyl-L-aspartate (R01993, EC 3.5.2.3). Catalysed by dihydroorotase: EYD00_00370, EYD00_04780, EYD00_21470.
4) (S)-Dihydroorotate => Orotate. (S)-Dihydroorotate + Quinone <=> Orotate + Hydroquinone (R01868, EC 1.3.5.2). Catalysed by dihydroorotate dehydrogenase: EYD00_00600.
5) Orotate + 5-Phospho-alpha-D-ribose 1-diphosphate => Orotidine 5'-phosphate. Orotidine 5'-phosphate + Diphosphate <=> Orotate + 5-Phospho-alpha-D-ribose 1-diphosphate (R01870, EC 2.4.2.10). Catalysed by orotate phosphoribosyltransferase: EYD00_00375.
6) Orotidine 5'-phosphate => UMP. Orotidine 5'-phosphate <=> UMP + CO2 (R00965, EC 4.1.1.23). Catalysed by orotidine-5'-phosphate decarboxylase: EYD00_13705.

[Pyridoxal phosphate biosynthesis, erythrose-4P => pyridoxal-P (module M00124, partly present)]
1) D-Erythrose 4-phosphate <=> 4-Phospho-D-erythronate. Reaction R01825. No gene is listed for this step.
2) 4-Phospho-D-erythronate <=> 2-Oxo-3-hydroxy-4-phosphobutanoate. Reaction R04210. No gene is listed for this step.
3) 2-Oxo-3-hydroxy-4-phosphobutanoate <=> O-Phospho-4-hydroxy-L-threonine. O-Phospho-4-hydroxy-L-threonine + 2-Oxoglutarate <=> 2-Oxo-3-hydroxy-4-phosphobutanoate + L-Glutamate (R05085, EC 2.6.1.52). Catalysed by phosphoserine aminotransferase: EYD00_16965.
4) O-Phospho-4-hydroxy-L-threonine => 2-Amino-3-oxo-4-phosphonooxybutyrate. O-Phospho-4-hydroxy-L-threonine + NAD+ <=> 2-Amino-3-oxo-4-phosphonooxybutyrate + NADH + H+ (R05681, EC 1.1.1.262). Catalysed by 4-hydroxythreonine-4-phosphate dehydrogenase: pdxA (EYD00_03830).
5) 2-Amino-3-oxo-4-phosphonooxybutyrate => 3-Amino-2-oxopropyl phosphate. 2-Amino-3-oxo-4-phosphonooxybutyrate <=> 3-Amino-2-oxopropyl phosphate + CO2 (R07406, EC 1.1.1.262). Catalysed by 4-hydroxythreonine-4-phosphate dehydrogenase: pdxA.
6) 3-Amino-2-oxopropyl phosphate => Pyridoxine phosphate. 3-Amino-2-oxopropyl phosphate + 1-Deoxy-D-xylulose 5-phosphate <=> Pyridoxine phosphate + Orthophosphate + 2 H2O (R05838, EC 2.6.99.2). Catalysed by pyridoxine 5-phosphate synthase: EYD00_08280.
7) Pyridoxine phosphate => Pyridoxal phosphate. Pyridoxine phosphate + Oxygen <=> Hydrogen peroxide + Pyridoxal phosphate (R00278, EC 1.4.3.5). Catalysed by pyridoxamine 5'-phosphate oxidase: pdxH (EYD00_02035).

[Thiamine biosynthesis, prokaryotes, AIR (+ DXP/glycine) => TMP/TPP (module M00895, partly present)]
1) Sulfur-carrier protein => Adenylyl-[sulfur-carrier protein]. Reaction R07459. No gene is listed for this step.
2) Adenylyl-[sulfur-carrier protein] => Thiocarboxy-[sulfur-carrier protein]. Reaction R07461. No gene is listed for this step.
3) New starting compound: Glycine => Iminoglycine. Glycine + Oxygen <=> Iminoglycine + Hydrogen peroxide (R07463, EC 1.4.3.19). Catalysed by glycine oxidase: EYD00_09720, thiO (EYD00_10930).
4) 1-Deoxy-D-xylulose 5-phosphate + Iminoglycine + Thiocarboxy-[sulfur-carrier protein] => 2-[(2R,5Z)-2-Carboxy-4-methylthiazol-5(2H)-ylidene]ethyl phosphate. 1-Deoxy-D-xylulose 5-phosphate + Iminoglycine + Thiocarboxy-[sulfur-carrier protein] <=> 2-[(2R,5Z)-2-Carboxy-4-methylthiazol-5(2H)-ylidene]ethyl phosphate + Sulfur-carrier protein + 2 H2O (R10247, EC 2.8.1.10). Catalysed by thiazole synthase: EYD00_10920.
5) 2-[(2R,5Z)-2-Carboxy-4-methylthiazol-5(2H)-ylidene]ethyl phosphate => 2-(2-Carboxy-4-methylthiazol-5-yl)ethyl phosphate. Reaction R09977. No gene is listed for this step.
6) New starting compound: Aminoimidazole ribotide => 4-Amino-2-methyl-5-(phosphooxymethyl)pyrimidine. Aminoimidazole ribotide + S-Adenosyl-L-methionine <=> 4-Amino-2-methyl-5-(phosphooxymethyl)pyrimidine + 5'-Deoxyadenosine + L-Methionine + Formate + CO (R03472, EC 4.1.99.17). Catalysed by phosphomethylpyrimidine synthase: thiC (EYD00_10935).
7) 4-Amino-2-methyl-5-(phosphooxymethyl)pyrimidine => 4-Amino-5-hydroxymethyl-2-methylpyrimidine diphosphate. ATP + 4-Amino-2-methyl-5-(phosphooxymethyl)pyrimidine <=> ADP + 4-Amino-5-hydroxymethyl-2-methylpyrimidine diphosphate (R04509, EC 2.7.4.7). Catalysed by hydroxymethylpyrimidine/phosphomethylpyrimidine kinase: thiD (EYD00_21355).
8) 4-Amino-5-hydroxymethyl-2-methylpyrimidine diphosphate + 2-(2-Carboxy-4-methylthiazol-5-yl)ethyl phosphate => Thiamin monophosphate. 4-Amino-5-hydroxymethyl-2-methylpyrimidine diphosphate + 2-(2-Carboxy-4-methylthiazol-5-yl)ethyl phosphate <=> Thiamin monophosphate + Diphosphate + CO2 (R10712, EC 2.5.1.3). Catalysed by thiamine-phosphate pyrophosphorylase: EYD00_17190, thiE (EYD00_21360).
9) Thiamin monophosphate => Thiamin diphosphate. Reaction R00617. No gene is listed for this step.

[Pantothenate biosynthesis, valine/L-aspartate => pantothenate (module M00119, partly present)]
1) L-Valine <=> 3-Methyl-2-oxobutanoic acid. L-Valine + 2-Oxoglutarate <=> 3-Methyl-2-oxobutanoic acid + L-Glutamate (R01214, EC 2.6.1.42). Catalysed by branched-chain amino acid aminotransferase: EYD00_02640.
2) 3-Methyl-2-oxobutanoic acid => 2-Dehydropantoate. 5,10-Methylenetetrahydrofolate + 3-Methyl-2-oxobutanoic acid + H2O <=> Tetrahydrofolate + 2-Dehydropantoate (R01226, EC 2.1.2.11). Catalysed by 3-methyl-2-oxobutanoate hydroxymethyltransferase: panB (EYD00_16205).
3) 2-Dehydropantoate => (R)-Pantoate. (R)-Pantoate + NADP+ <=> 2-Dehydropantoate + NADPH + H+ (R02472, EC 1.1.1.169). Catalysed by 2-dehydropantoate 2-reductase: EYD00_15540.
4) New starting compound: L-Aspartate => beta-Alanine. Reaction R00489. No gene is listed for this step.
5) (R)-Pantoate + beta-Alanine => Pantothenate. ATP + (R)-Pantoate + beta-Alanine <=> AMP + Diphosphate + Pantothenate (R02473, EC 6.3.2.1). Catalysed by pantoate--beta-alanine ligase: EYD00_16200.

[C1-unit interconversion, prokaryotes (module M00140, partly present)]
1) Tetrahydrofolate => 5,10-Methylenetetrahydrofolate. 5,10-Methylenetetrahydrofolate + Glycine + H2O <=> Tetrahydrofolate + L-Serine (R00945, EC 2.1.2.1). Catalysed by glycine hydroxymethyltransferase: EYD00_04140.
2) 5,10-Methylenetetrahydrofolate <=> 5,10-Methenyltetrahydrofolate. 5,10-Methylenetetrahydrofolate + NADP+ <=> 5,10-Methenyltetrahydrofolate + NADPH (R01220, EC 1.5.1.5). Catalysed by methylenetetrahydrofolate dehydrogenase (NADP+) / methenyltetrahydrofolate cyclohydrolase: EYD00_01170.
3) 5,10-Methenyltetrahydrofolate <=> 10-Formyltetrahydrofolate. 5,10-Methenyltetrahydrofolate + H2O <=> 10-Formyltetrahydrofolate + H+ (R01655, EC 3.5.4.9). Catalysed by methylenetetrahydrofolate dehydrogenase (NADP+) / methenyltetrahydrofolate cyclohydrolase: EYD00_01170.
4) 10-Formyltetrahydrofolate => Tetrahydrofolate. Reaction R00943. No gene is listed for this step.

[Further reactions]
* Demethylmenaquinol => Menaquinol. Demethylmenaquinol + S-Adenosyl-L-methionine <=> Menaquinol + S-Adenosyl-L-homocysteine (R09736, EC 2.1.1.163). Catalysed by demethylmenaquinone methyltransferase / 2-methoxy-6-polyprenyl-1,4-benzoquinol methylase: ubiE.
* 2-Polyprenyl-6-methoxyphenol => 2-Methoxy-6-all-trans-polyprenyl-1,4-benzoquinol. 2-Polyprenyl-6-methoxyphenol + Oxygen <=> 2-Methoxy-6-all-trans-polyprenyl-1,4-benzoquinol + H2O (R12658, EC 1.14.13.-). Catalysed by 2-octaprenyl-6-methoxyphenol hydroxylase: EYD00_07045, EYD00_11860.
* Coproporphyrin III => Fe-coproporphyrin III. Fe-coproporphyrin III + 2 H+ <=> Coproporphyrin III + Fe2+ (R11329, EC 4.99.1.9). Catalysed by protoporphyrin/coproporphyrin ferrochelatase: EYD00_17295.
* Glycine => 5-Aminolevulinate. Succinyl-CoA + Glycine <=> 5-Aminolevulinate + CoA + CO2 (R00830, EC 2.3.1.37). Catalysed by 5-aminolevulinate synthase: hemA (EYD00_11150).
* Sirohydrochlorin => Siroheme. Siroheme + 2 H+ <=> Fe2+ + Sirohydrochlorin (R02864, EC 4.99.1.4). Catalysed by uroporphyrin-III C-methyltransferase / precorrin-2 dehydrogenase / sirohydrochlorin ferrochelatase: cobA.
* D-Glucose 1-phosphate => UDP-glucose. UTP + D-Glucose 1-phosphate <=> Diphosphate + UDP-glucose (R00289, EC 2.7.7.9). Catalysed by UTP--glucose-1-phosphate uridylyltransferase: galU (EYD00_17325), EYD00_19545.
* UDP-glucose => UDP-glucuronate. UDP-glucose + H2O + 2 NAD+ <=> UDP-glucuronate + 2 NADH + 2 H+ (R00286, EC 1.1.1.22). Catalysed by UDPglucose 6-dehydrogenase: EYD00_20035, EYD00_22020.
* L-Gulonate => L-Gulono-1,4-lactone. L-Gulono-1,4-lactone + H2O <=> L-Gulonate (R02933, EC 3.1.1.17). Catalysed by gluconolactonase: EYD00_19440.
* Thiamine => Thiamin diphosphate. ATP + Thiamine <=> AMP + Thiamin diphosphate (R00619, EC 2.7.6.2). Catalysed by thiamine pyrophosphokinase: EYD00_11680.
* 3-Aminopropanal => beta-Alanine. 3-Aminopropanal + NAD+ + H2O <=> beta-Alanine + NADH + H+ (R00904, EC 1.2.1.3). Catalysed by aldehyde dehydrogenase (NAD+): EYD00_20665, EYD00_23190, EYD00_24075.
* 8-Amino-7-(carboxyamino)nonanoate => Dethiobiotin. 8-Amino-7-(carboxyamino)nonanoate + ATP <=> Dethiobiotin + ADP + Orthophosphate (R12934, EC 6.3.3.3). Catalysed by dethiobiotin synthetase: bioD.
* Chorismate => 4-Amino-4-deoxychorismate. Chorismate + L-Glutamine <=> 4-Amino-4-deoxychorismate + L-Glutamate (R01716, EC 2.6.1.85). Catalysed by para-aminobenzoate synthetase component I: EYD00_06435.
* 4-Amino-4-deoxychorismate => 4-Aminobenzoate. 4-Amino-4-deoxychorismate <=> 4-Aminobenzoate + Pyruvate (R05553, EC 4.1.3.38). Catalysed by 4-amino-4-deoxychorismate lyase: EYD00_17270.
* Phylloquinone => Phylloquinol. Phylloquinone + NADH + H+ <=> Phylloquinol + NAD+ (R03816, EC 1.6.5.2). Catalysed by NAD(P)H dehydrogenase (quinone): wrbA (EYD00_06690).
* Heme => Heme O. Heme + H2O + trans,trans-Farnesyl diphosphate <=> Heme O + Diphosphate (R07411, EC 2.5.1.141). Catalysed by heme o synthase: EYD00_02080.
* Heme O => Heme A. Heme O + H2O + 2 Acceptor <=> Heme A + 2 Reduced acceptor (R07412, EC 1.17.99.9). Catalysed by heme a synthase: EYD00_04470.
* GTP => 7,8-Dihydroneopterin 3'-triphosphate. GTP + H2O <=> 7,8-Dihydroneopterin 3'-triphosphate + Formate (R00424, EC 3.5.4.16). Catalysed by GTP cyclohydrolase IA: folE (EYD00_06810).
* 7,8-Dihydroneopterin 3'-triphosphate => 6-Pyruvoyltetrahydropterin. 7,8-Dihydroneopterin 3'-triphosphate <=> 6-Pyruvoyltetrahydropterin + Triphosphate (R04286, EC 4.2.3.12). Catalysed by 6-pyruvoyltetrahydropterin/6-carboxytetrahydropterin synthase: queD (EYD00_21055).
* 4-Methyl-5-(2-phosphooxyethyl)thiazole + 4-Amino-5-hydroxymethyl-2-methylpyrimidine diphosphate => Thiamin monophosphate. 4-Amino-5-hydroxymethyl-2-methylpyrimidine diphosphate + 4-Methyl-5-(2-phosphooxyethyl)thiazole <=> Diphosphate + Thiamin monophosphate (R03223, EC 2.5.1.3). Catalysed by thiamine-phosphate pyrophosphorylase: EYD00_17190, thiE.
* Menaquinone => Menaquinol. Menaquinone + H+ + NADH <=> Menaquinol + NAD+ (R02964, EC 1.6.5.2). Catalysed by NAD(P)H dehydrogenase (quinone): wrbA.
* NAD+ => NADP+. ATP + NAD+ <=> ADP + NADP+ (R00104, EC 2.7.1.23). Catalysed by NAD+ kinase: EYD00_04965.
* Dihydrofolate <=> Folate. Dihydrofolate + NAD+ <=> Folate + NADH + H+ (R02235, EC 1.5.1.3). Catalysed by dihydrofolate reductase: EYD00_08380.
* Folate => Tetrahydrofolate. Tetrahydrofolate + 2 NAD+ <=> Folate + 2 NADH + 2 H+ (R00937, EC 1.5.1.3). Catalysed by dihydrofolate reductase: EYD00_08380.
* Tetrahydrofolate <=> THF-L-glutamate. ATP + Tetrahydrofolate + L-Glutamate <=> ADP + Orthophosphate + THF-L-glutamate (R00942, EC 6.3.2.17). Catalysed by dihydrofolate synthase / folylpolyglutamate synthase: EYD00_12365.
* Folate => Tetrahydrofolate. Tetrahydrofolate + 2 NADP+ <=> Folate + 2 NADPH + 2 H+ (R00940, EC 1.5.1.3). Catalysed by dihydrofolate reductase: EYD00_08380.
* Dihydrofolate <=> Folate. Dihydrofolate + NADP+ <=> Folate + NADPH + H+ (R02236, EC 1.5.1.3). Catalysed by dihydrofolate reductase: EYD00_08380.
* UDP-glucuronate <=> UDP-D-galacturonate (R01385, EC 5.1.3.6). Catalysed by UDP-glucuronate 4-epimerase: EYD00_20030.
* 4-Amino-5-hydroxymethyl-2-methylpyrimidine => 4-Amino-2-methyl-5-(phosphooxymethyl)pyrimidine. ATP + 4-Amino-5-hydroxymethyl-2-methylpyrimidine <=> ADP + 4-Amino-2-methyl-5-(phosphooxymethyl)pyrimidine (R03471, EC 2.7.1.49). Catalysed by hydroxymethylpyrimidine/phosphomethylpyrimidine kinase: thiD.
* 5-(2-Hydroxyethyl)-4-methylthiazole => 4-Methyl-5-(2-phosphooxyethyl)thiazole. ATP + 5-(2-Hydroxyethyl)-4-methylthiazole <=> ADP + 4-Methyl-5-(2-phosphooxyethyl)thiazole (R04448, EC 2.7.1.50). Catalysed by hydroxyethylthiazole kinase: EYD00_21365.
* Enzyme N6-(dihydrolipoyl)lysine <=> Enzyme N6-(lipoyl)lysine. Enzyme N6-(dihydrolipoyl)lysine + NAD+ <=> Enzyme N6-(lipoyl)lysine + NADH + H+ (R07618, EC 1.8.1.4). Catalysed by dihydrolipoyl dehydrogenase: lpdA (EYD00_05260), EYD00_11240.
* Pyridoxal <=> Pyridoxal phosphate. ATP + Pyridoxal <=> ADP + Pyridoxal phosphate (R00174, EC 2.7.1.35). Catalysed by pyridoxine kinase: pdxY (EYD00_10495).
* L-Methionine => S-Adenosyl-L-methionine. Orthophosphate + Diphosphate + S-Adenosyl-L-methionine <=> ATP + L-Methionine + H2O (R00177, EC 2.5.1.6). Catalysed by S-adenosylmethionine synthetase: EYD00_00190.
* Nicotinamide => Nicotinate. Nicotinamide + H2O <=> Nicotinate + Ammonia (R01268, EC 3.5.1.19). Catalysed by nicotinamidase/pyrazinamidase: pncA (EYD00_08465).
* Nicotinate => Nicotinate D-ribonucleotide. Nicotinate D-ribonucleotide + Diphosphate + ADP + Orthophosphate <=> Nicotinate + 5-Phospho-alpha-D-ribose 1-diphosphate + ATP + H2O + H+ (R01724, EC 6.3.4.21). Catalysed by nicotinate phosphoribosyltransferase: pncB (EYD00_13285).
* Cob(I)alamin => Cobamide coenzyme. ATP + Cob(I)alamin <=> Triphosphate + Cobamide coenzyme (R01492, EC 2.5.1.17). Catalysed by cob(I)alamin adenosyltransferase: EYD00_16675; cob(I)alamin adenosyltransferase: cobO.
* Pyridoxine <=> Pyridoxine phosphate. ATP + Pyridoxine <=> ADP + Pyridoxine phosphate (R01909, EC 2.7.1.35). Catalysed by pyridoxine kinase: pdxY.
* L-Cysteine => [Enzyme]-S-sulfanylcysteine. [Enzyme]-cysteine + L-Cysteine <=> [Enzyme]-S-sulfanylcysteine + L-Alanine (R07460, EC 2.8.1.7). Catalysed by cysteine desulfurase: EYD00_07435.
* Reduced FMN => Dimethylbenzimidazole. Reduced FMN + Oxygen <=> Dimethylbenzimidazole + D-Erythrose 4-phosphate + H2O (R09083, EC 1.13.11.79). Catalysed by 5,6-dimethylbenzimidazole synthase: bluB (EYD00_06315).
* 7,8-Dihydrobiopterin => Tetrahydrobiopterin. Tetrahydrobiopterin + NADP+ <=> 7,8-Dihydrobiopterin + NADPH + H+ (R11765, EC 1.5.1.3). Catalysed by dihydrofolate reductase: EYD00_08380.
* THF-polyglutamate <=> THF-polyglutamate. ATP + THF-polyglutamate(n) + L-Glutamate <=> ADP + Orthophosphate + THF-polyglutamate(n+1) (R04241, EC 6.3.2.17). Catalysed by dihydrofolate synthase / folylpolyglutamate synthase: EYD00_12365.

[Other genes on the map]
* EYD00_24655: SCP2 domain-containing protein [K24843]

[Modules complete in this genome]
* Adenine ribonucleotide biosynthesis, IMP => ADP,ATP (M00049)
* Pyrimidine ribonucleotide biosynthesis, UMP => UDP/UTP,CDP/CTP (M00052)
* NAD biosynthesis, aspartate => quinolinate => NAD (M00115)
* Glutathione biosynthesis, glutamate => glutathione (M00118)
* Coenzyme A biosynthesis, pantothenate => CoA (M00120)
* Biotin biosynthesis, pimeloyl-ACP/CoA => biotin (M00123)
* Lipoic acid biosynthesis, plants and bacteria, octanoyl-ACP => dihydrolipoyl-E2/H (M00881)
* Molybdenum cofactor biosynthesis, GTP => molybdenum cofactor (M00880)
